A KEGG organism pathway
Organism: Klebsiella pneumoniae subsp. pneumoniae KPNIH32 (Prokaryotes > Bacteria > Enterobacteria > Klebsiella)
The steps and any description are KEGG's general ones. This genome's genes are matched to them by orthology.

Reaction sequence 1:
Step 1: L-Methionine => S-Adenosyl-L-methionine. Orthophosphate + Diphosphate + S-Adenosyl-L-methionine <=> ATP + L-Methionine + H2O (R00177, EC 2.5.1.6). Catalysed by S-adenosylmethionine synthetase: KPNIH32_23235.
Step 2: S-Adenosyl-L-methionine => S-Adenosyl-L-homocysteine. S-Adenosyl-L-methionine + DNA cytosine <=> S-Adenosyl-L-homocysteine + 5-Methylcytosine in DNA (R04858, EC 2.1.1.37). Catalysed by DNA (cytosine-5)-methyltransferase 1: KPNIH32_17365, KPNIH32_28010.
Step 3: S-Adenosyl-L-homocysteine => L-Homocysteine. S-Adenosyl-L-homocysteine + H2O <=> Adenosine + L-Homocysteine (R00192, EC 3.13.2.1). Catalysed by adenosylhomocysteinase: KPNIH32_18115.
Step 4: L-Serine + L-Homocysteine => L-Cystathionine. L-Serine + L-Homocysteine <=> L-Cystathionine + H2O (R01290, EC 4.2.1.22). Catalysed by cystathionine beta-synthase: KPNIH32_23700.

Reaction sequence 2:
Step 1: Choline => Betaine aldehyde. Choline + Acceptor <=> Betaine aldehyde + Reduced acceptor (R01025, EC 1.1.99.1). Catalysed by choline dehydrogenase: KPNIH32_07390.
Step 2: Betaine aldehyde => Betaine. Betaine aldehyde + NAD+ + H2O <=> Betaine + NADH + 2 H+ (R02565, EC 1.2.1.8). Catalysed by betaine-aldehyde dehydrogenase: KPNIH32_07395. Alternatively: Betaine aldehyde + NADP+ + H2O <=> Betaine + NADPH + 2 H+ (R02566, EC 1.2.1.8). Catalysed by betaine-aldehyde dehydrogenase: KPNIH32_07395.

Reaction sequence 3 (genes listed for only part of it):
Step 1: Tetrahydrofolate <=> 5,10-Methylenetetrahydrofolate. 5,10-Methylenetetrahydrofolate + Glycine + H2O <=> Tetrahydrofolate + L-Serine (R00945, EC 2.1.2.1). Catalysed by glycine hydroxymethyltransferase: KPNIH32_20545.
Step 2: 5,10-Methylenetetrahydrofolate <=> 5,10-Methenyltetrahydrofolate. 5,10-Methylenetetrahydrofolate + NADP+ <=> 5,10-Methenyltetrahydrofolate + NADPH (R01220, EC 1.5.1.5). Catalysed by methylenetetrahydrofolate dehydrogenase (NADP+) / methenyltetrahydrofolate cyclohydrolase: KPNIH32_06430.
Step 3: 5,10-Methenyltetrahydrofolate <=> 10-Formyltetrahydrofolate. 5,10-Methenyltetrahydrofolate + H2O <=> 10-Formyltetrahydrofolate + H+ (R01655, EC 3.5.4.9). Catalysed by methylenetetrahydrofolate dehydrogenase (NADP+) / methenyltetrahydrofolate cyclohydrolase: KPNIH32_06430.
Step 4: 10-Formyltetrahydrofolate <=> Tetrahydrofolate. Reaction R00943. No gene is listed for this step.

Further reactions:
L-Cystathionine => L-Cysteine. L-Cystathionine + H2O <=> L-Cysteine + Ammonia + 2-Oxobutanoate (R01001, EC 4.4.1.1). Catalysed by cystathionine gamma-lyase: KPNIH32_23705.
5-Methyltetrahydrofolate <=> Tetrahydrofolate. 5-Methyltetrahydrofolate + L-Homocysteine <=> Tetrahydrofolate + L-Methionine (R00946, EC 2.1.1.13). Catalysed by 5-methyltetrahydrofolate--homocysteine methyltransferase: metH (KPNIH32_01315).
Tetrahydrofolate <=> 5,10-Methylenetetrahydrofolate. [Protein]-S8-aminomethyldihydrolipoyllysine + Tetrahydrofolate <=> Dihydrolipoylprotein + 5,10-Methylenetetrahydrofolate + Ammonia (R04125, EC 2.1.2.10). Catalysed by glycine cleavage system T protein (aminomethyltransferase): gcvT (KPNIH32_23040).
5,10-Methylenetetrahydrofolate <=> Dihydrofolate. dUMP + 5,10-Methylenetetrahydrofolate <=> Dihydrofolate + dTMP (R02101, EC 2.1.1.45). Catalysed by thymidylate synthase: KPNIH32_22485.
Dihydrofolate <=> Tetrahydrofolate. Tetrahydrofolate + NAD+ <=> Dihydrofolate + NADH + H+ (R00936, EC 1.5.1.3). Catalysed by dihydrofolate reductase: folA (KPNIH32_04055); dihydromonapterin reductase / dihydrofolate reductase: KPNIH32_12435; dihydrofolate reductase (trimethoprim resistance protein): KPNIH32_28030; dihydrofolate reductase (trimethoprim resistance protein): KPNIH32_28345.
Dihydrofolate <=> Tetrahydrofolate. Tetrahydrofolate + NADP+ <=> Dihydrofolate + NADPH + H+ (R00939, EC 1.5.1.3). Catalysed by dihydrofolate reductase: folA; dihydromonapterin reductase / dihydrofolate reductase: KPNIH32_12435; dihydrofolate reductase (trimethoprim resistance protein): KPNIH32_28030; dihydrofolate reductase (trimethoprim resistance protein): KPNIH32_28345.
5,10-Methylenetetrahydrofolate => 5-Methyltetrahydrofolate. 5-Methyltetrahydrofolate + NAD+ <=> 5,10-Methylenetetrahydrofolate + NADH + H+ (R07168, EC 1.5.1.54). Catalysed by methylenetetrahydrofolate reductase (NADH): metF (KPNIH32_00480).
5,10-Methenyltetrahydrofolate => Folinic acid. Folinic acid <=> 5,10-Methenyltetrahydrofolate + H2O (R02300, EC 2.1.2.10). Catalysed by glycine cleavage system T protein (aminomethyltransferase): gcvT.
Folinic acid => 5,10-Methenyltetrahydrofolate. ATP + Folinic acid + H+ <=> ADP + Orthophosphate + 5,10-Methenyltetrahydrofolate (R02301, EC 6.3.3.2). Catalysed by 5-formyltetrahydrofolate cyclo-ligase: KPNIH32_23070.
5,10-Methenyltetrahydrofolate => Tetrahydrofolate. 5'-Phosphoribosylglycinamide + 5,10-Methenyltetrahydrofolate + H2O <=> 5'-Phosphoribosyl-N-formylglycinamide + Tetrahydrofolate (R04326, EC 2.1.2.2). Catalysed by phosphoribosylglycinamide formyltransferase 1: purN (KPNIH32_20025).
10-Formyltetrahydrofolate => Tetrahydrofolate. 10-Formyltetrahydrofolate + H2O <=> Formate + Tetrahydrofolate (R00944, EC 3.5.1.10). Catalysed by formyltetrahydrofolate deformylase: KPNIH32_16175.
10-Formyltetrahydrofolate <=> Tetrahydrofolate. 10-Formyltetrahydrofolate + 5'-Phosphoribosylglycinamide <=> Tetrahydrofolate + 5'-Phosphoribosyl-N-formylglycinamide (R04325, EC 2.1.2.2). Catalysed by phosphoribosylglycinamide formyltransferase 1: purN.
10-Formyltetrahydrofolate <=> Tetrahydrofolate. 10-Formyltetrahydrofolate + 1-(5'-Phosphoribosyl)-5-amino-4-imidazolecarboxamide <=> Tetrahydrofolate + 1-(5'-Phosphoribosyl)-5-formamido-4-imidazolecarboxamide (R04560, EC 2.1.2.3). Catalysed by phosphoribosylaminoimidazolecarboxamide formyltransferase / IMP cyclohydrolase: purH (KPNIH32_01260).
L-Homocysteine => L-Methionine. S-Methyl-L-methionine + L-Homocysteine <=> 2 L-Methionine (R11063, EC 2.1.1.10). Catalysed by homocysteine S-methyltransferase: KPNIH32_05525.
Folate => Tetrahydrofolate. Tetrahydrofolate + 2 NAD+ <=> Folate + 2 NADH + 2 H+ (R00937, EC 1.5.1.3). Catalysed by dihydrofolate reductase: folA; dihydrofolate reductase (trimethoprim resistance protein): KPNIH32_28030; dihydrofolate reductase (trimethoprim resistance protein): KPNIH32_28345.
Folate => Tetrahydrofolate. Tetrahydrofolate + 2 NADP+ <=> Folate + 2 NADPH + 2 H+ (R00940, EC 1.5.1.3). Catalysed by dihydrofolate reductase: folA; dihydrofolate reductase (trimethoprim resistance protein): KPNIH32_28030; dihydrofolate reductase (trimethoprim resistance protein): KPNIH32_28345.
Folate <=> Dihydrofolate. Dihydrofolate + NAD+ <=> Folate + NADH + H+ (R02235, EC 1.5.1.3). Catalysed by dihydrofolate reductase: folA; dihydrofolate reductase (trimethoprim resistance protein): KPNIH32_28030; dihydrofolate reductase (trimethoprim resistance protein): KPNIH32_28345.
Folate <=> Dihydrofolate. Dihydrofolate + NADP+ <=> Folate + NADPH + H+ (R02236, EC 1.5.1.3). Catalysed by dihydrofolate reductase: folA; dihydrofolate reductase (trimethoprim resistance protein): KPNIH32_28030; dihydrofolate reductase (trimethoprim resistance protein): KPNIH32_28345.

Other genes on the map:
KPNIH32_23030: glycine dehydrogenase [K00281; EC 1.4.4.2]
KPNIH32_04460: dihydrolipoamide dehydrogenase [K00382; EC 1.8.1.4]
KPNIH32_05255: dihydrolipoamide dehydrogenase [K00382; EC 1.8.1.4]
KPNIH32_23035: glycine cleavage system protein H [K02437]

Name of this pathway: One carbon pool by folate - Klebsiella pneumoniae subsp. pneumoniae KPNIH32
KEGG pathway kpg00670
Class: Metabolism > Metabolism of cofactors and vitamins

Modules complete in this genome:
Tetrahydrofolate biosynthesis, GTP => THF (M00126)
Methionine degradation (M00035)
Cysteine biosynthesis, homocysteine + serine => cysteine (M00338)
Betaine biosynthesis, choline => betaine (M00555)
Glycine cleavage system (M00621)
